Vitamin B6 metabolism - Cupriavidus sp. EM10
KEGG pathway cupe00750
Organism: Cupriavidus sp. EM10 (Prokaryotes > Bacteria > Betaproteobacteria > Cupriavidus)
Genes are placed on KEGG's reference pathway by orthology. The organism may not use every step.
Only part of this genome's gene assignments is listed here.
Class: Metabolism > Metabolism of cofactors and vitamins

Reactions
2-Oxo-3-hydroxy-4-phosphobutanoate <=> O-Phospho-4-hydroxy-L-threonine. O-Phospho-4-hydroxy-L-threonine + 2-Oxoglutarate <=> 2-Oxo-3-hydroxy-4-phosphobutanoate + L-Glutamate (R05085, EC 2.6.1.52). Catalysed by phosphoserine aminotransferase: serC (KLP38_03510).
3-Amino-2-oxopropyl phosphate => Pyridoxine phosphate. 3-Amino-2-oxopropyl phosphate + 1-Deoxy-D-xylulose 5-phosphate <=> Pyridoxine phosphate + Orthophosphate + 2 H2O (R05838, EC 2.6.99.2). Catalysed by pyridoxine 5-phosphate synthase: pdxJ (KLP38_11220).
Pyridoxine phosphate => Pyridoxal phosphate. Pyridoxine phosphate + Oxygen <=> Hydrogen peroxide + Pyridoxal phosphate (R00278, EC 1.4.3.5). Catalysed by pyridoxamine 5'-phosphate oxidase: pdxH (KLP38_12335).
Pyridoxine <=> Pyridoxal. Pyridoxine + Oxygen <=> Pyridoxal + Hydrogen peroxide (R01711, EC 1.4.3.5). Catalysed by pyridoxamine 5'-phosphate oxidase: pdxH.
Pyridoxamine phosphate => Pyridoxal phosphate. Pyridoxamine phosphate + H2O + Oxygen <=> Pyridoxal phosphate + Ammonia + Hydrogen peroxide (R00277, EC 1.4.3.5). Catalysed by pyridoxamine 5'-phosphate oxidase: pdxH.
Pyridoxamine <=> Pyridoxal. Pyridoxamine + H2O + Oxygen <=> Pyridoxal + Ammonia + Hydrogen peroxide (R01710, EC 1.4.3.5). Catalysed by pyridoxamine 5'-phosphate oxidase: pdxH.
